A KEGG organism pathway
Organism: Burkholderia cepacia ATCC 25416 (Prokaryotes > Bacteria > Betaproteobacteria > Burkholderia)
The steps and any description are KEGG's general ones. This genome's genes are matched to them by orthology.

[Genes]
  secY (APZ15_05435): preprotein translocase subunit SecY [K03076]
  APZ15_05265: preprotein translocase subunit SecE [K03073]
  APZ15_16590: preprotein translocase subunit SecG [K03075]
  APZ15_07185: preprotein translocase subunit SecD [K03072]
  APZ15_07180: preprotein translocase subunit SecF [K03074]
  APZ15_07190: preprotein translocase subunit YajC [K03210]
  APZ15_03820: insertase [K03217]
  secA (APZ15_06415): preprotein translocase subunit SecA [K03070; EC 7.4.2.8]
  APZ15_02150: preprotein translocase subunit SecB [K03071]
  APZ15_06520: signal recognition particle [K03106; EC 3.6.5.4]
  APZ15_01915: signal recognition particle-docking protein FtsY [K03110]
  tatA (APZ15_05795): preprotein translocase subunit SecA [K03116]
  tatB (APZ15_05800): preprotein translocase [K03117]
  APZ15_05805: twin-arginine protein translocation system subunit TatC [K03118]
  APZ15_09370: signal peptidase [K03100; EC 3.4.21.89]
  APZ15_00480: signal peptidase II [K03101; EC 3.4.23.36]

Name of this pathway: Protein export - Burkholderia cepacia ATCC 25416
KEGG pathway bcep03060
Class: Genetic Information Processing > Folding, sorting and degradation
